Naphthalene degradation - Mycolicibacterium smegmatis INHR1
KEGG pathway msn00626
Organism: Mycolicibacterium smegmatis INHR1 (Prokaryotes > Bacteria > Actinomycetota > Mycolicibacterium)
Genes are placed on KEGG's reference pathway by orthology. The organism may not use every step.
Class: Metabolism > Xenobiotics biodegradation and metabolism

Reactions:
1-Hydroxymethylnaphthalene => 1-Naphthaldehyde. 1-Hydroxymethylnaphthalene + NAD+ <=> 1-Naphthaldehyde + NADH + H+ (R06917, EC 1.1.1.1). Catalysed by alcohol dehydrogenase: LI99_10205; S-(hydroxymethyl)glutathione dehydrogenase / alcohol dehydrogenase: LI99_01090, LI99_29015; acetaldehyde dehydrogenase / alcohol dehydrogenase: LI99_01385; alcohol dehydrogenase, propanol-preferring: LI99_10205, LI99_17980, LI99_19465, LI99_33770.
(2-Naphthyl)methanol => 2-Naphthaldehyde. (2-Naphthyl)methanol + NAD+ <=> 2-Naphthaldehyde + NADH + H+ (R06927, EC 1.1.1.1). Catalysed by alcohol dehydrogenase: LI99_10205; S-(hydroxymethyl)glutathione dehydrogenase / alcohol dehydrogenase: LI99_01090, LI99_29015; acetaldehyde dehydrogenase / alcohol dehydrogenase: LI99_01385; alcohol dehydrogenase, propanol-preferring: LI99_10205, LI99_17980, LI99_19465, LI99_33770.

Compounds on the reference map, across all species:
Catechol; Succinyl-CoA; 2,5-Dihydroxybenzoate; Salicylate; Naphthalene; (2-Naphthyl)methanol; 2,3-Dihydroxytoluene; Naphthalene-1,2-diol; 1-Hydroxy-2-naphthoate; cis-1,2-Dihydronaphthalene-1,2-diol; Salicylaldehyde; trans-o-Hydroxybenzylidenepyruvate; 2-Hydroxychromene-2-carboxylate; 4-Methylcatechol; 1-Methylnaphthalene; cis-1,2-Dihydroxy-1,2-dihydro-8-methylnaphthalene; 1,2-Dihydroxy-8-methylnaphthalene; 2-Hydroxy-8-methylchromene-2-carboxylate; 2-Hydroxy-3-methylbenzalpyruvate; 3-Methylsalicylaldehyde; 3-Methylsalicylate; 1-Hydroxymethylnaphthalene; 1-Naphthaldehyde; 1-Naphthoic acid; cis-1,2-Dihydroxy-1,2-dihydro-8-carboxynaphthalene; 1,2-Dihydroxy-8-carboxynaphthalene; 2-Carboxy-2-hydroxy-8-carboxychromene; 2-Hydroxy-3-carboxybenzalpyruvate; 3-Formylsalicylic acid; 2-Hydroxyisophthalic acid; 2-Methylnaphthalene; 2-Naphthaldehyde; 4-Formylsalicylic acid; 2-Naphthoic acid; cis-1,2-Dihydroxy-1,2-dihydro-7-methylnaphthalene; 4-Methylsalicylate; cis-1,2-Dihydroxy-1,2-dihydro-7-hydroxymethylnaphthalene; 1,2-Dihydroxy-7-hydroxymethylnaphthalene; 2-Hydroxy-7-hydroxymethylchromene-2-carboxylate; 2-Hydroxy-4-hydroxymethylbenzalpyruvate; 4-Hydroxymethylsalicylaldehyde; 4-Hydroxymethylsalicylate; 4-Hydroxymethylcatechol; 5,6,7,8-Tetrahydro-2-naphthoic acid; cis-2-Carboxycyclohexyl-acetic acid; Decahydro-2-naphthoic acid; Tetralin; 2-Naphtylmethylsuccinic acid; Naphthyl-2-methyl-succinyl-CoA; Naphthyl-2-methylene-succinyl-CoA; Naphthyl-2-hydroxymethyl-succinyl CoA; Naphthyl-2-oxomethyl-succinyl-CoA; 2-Naphthoyl-CoA; 1,6-Naphthalenedisulfonic acid; 2,6-Naphthalenedisulfonic acid; 1,2-Dihydroxynaphthalene-6-sulfonate; (Z)-4-(2-Hydroxy-5-sulfonatophenyl)-2-oxo-3-butenoate; 5-Sulfosalicylate; 1-Naphthalenesulfonic acid; 2-Naphthalenesulfonic acid

Related pathways:
Tyrosine metabolism; Benzoate degradation; Xylene degradation
